Thiamine metabolism in Providencia stuartii ATCC 25827
Subsystem of AGORA 1.03 Providencia stuartii ATCC 25827, a genome-scale metabolic model of Providencia stuartii ATCC 25827. It holds 8 reactions and 9 genes.

1. 4-amino-5-hydroxymethyl-2-methylpyrimidine synthetase
   5-amino-1-(5-phospho-D-ribosyl)imidazole + H2O → 4-Amino-5-hydroxymethyl-2-methylpyrimidine + glycolaldehyde + 0.5 O2 + phosphate  (cytosol)
   Genes: 471874.6.peg.3395

2. hydroxymethylpyrimidine kinase (ATP), EC 2.7.1.49
   4-Amino-5-hydroxymethyl-2-methylpyrimidine + ATP → 4-Amino-2-methyl-5-phosphomethylpyrimidine + ADP + H+  (cytosol)
   Genes: 471874.6.peg.2044

3. phosphomethylpyrimidine kinase, EC 2.7.4.7
   4-Amino-2-methyl-5-phosphomethylpyrimidine + ATP → 2-Methyl-4-amino-5-hydroxymethylpyrimidine diphosphate + ADP  (cytosol)
   Genes: 471874.6.peg.2044

4. thiamine-phosphate diphosphorylase, EC 2.5.1.3
   2-Methyl-4-amino-5-hydroxymethylpyrimidine diphosphate + 4-Methyl-5-(2-phosphoethyl)-thiazole + H+ → Diphosphate + Thiamin monophosphate  (cytosol)
   Genes: 471874.6.peg.3394

5. thiamine-phosphate kinase, EC 2.7.4.16
   ATP + Thiamin monophosphate → ADP + Thiamine diphosphate  (cytosol)
   Genes: 471874.6.peg.4143

6. 4-amino-2-methyl-5-phosphomethylpyrimidine synthetase
   5-amino-1-(5-phospho-D-ribosyl)imidazole + H2O + NAD+ → 4-Amino-2-methyl-5-phosphomethylpyrimidine + 2 Formate + 3 H+ + NADH  (cytosol)
   Genes: 471874.6.peg.3395

7. hydroxyethylthiazole kinase, EC 2.7.1.50
   4-Methyl-5-(2-hydroxyethyl)-thiazole + ATP → 4-Methyl-5-(2-phosphoethyl)-thiazole + ADP + H+  (cytosol)
   Genes: 471874.6.peg.3186

8. thiazole phosphate synthesis
   ATP + L-cysteine + 1-deoxy-D-xylulose 5-phosphate + L-tyrosine → 4-Hydroxy-benzyl alcohol + 4-Methyl-5-(2-phosphoethyl)-thiazole + L-alanine + AMP + CO2 + H2O + H+ + Diphosphate  (cytosol)
   Genes: 471874.6.peg.3390 and 471874.6.peg.3391 and 471874.6.peg.3392 and 471874.6.peg.3393